One subsystem of SRR9222511.asm1 (Gibbons-Lab/2021_microbiome_course_data), a genome-scale metabolic model of an organism or community that the file does not name: 18 reactions and 26 genes.
The model file names no subsystems; reactions are grouped by the subsystem or pathway that their identifiers have in BiGG, VMH, KEGG or MetaCyc, so a group may be only a fragment of its pathway.

1. Alkaline phosphatase  Dihydroneopterin, EC 3.1.3.1
   2-Amino-4-hydroxy-6-(erythro-1,2,3-trihydroxypropyl)dihydropteridine triphosphate + 3 H2O → Dihydroneopterin + 2 H+ + 3 Phosphate  (cytosol)
   Genes: k141_2170_8 or k141_2477_98 or k141_292_22
   KEGG R04620; MetaNetX MNXR139295

2. Folate reductase, EC 1.5.1.3
   Folate + NADPH + H+ → 7,8-Dihydrofolate + NADP+  (cytosol)
   Genes: k141_2022_60
   Rhea 31103, 31104; KEGG R02236; MetaNetX MNXR97400

3. Formimidoyltransferase cyclodeaminase reversible, EC 4.3.1.4
   5-Formiminotetrahydrofolate + 2 H+ → 5,10-Methenyltetrahydrofolate + Ammonium  (cytosol)
   Genes: k141_173_19 or k141_1987_2
   Rhea 22736, 22737; KEGG R02302; MetaNetX MNXR99667

4. Methenyltetrahydrofolate cyclohydrolase, EC 1.5.1.15, 3.5.4.9
   H2O + 5,10-Methenyltetrahydrofolate ⇌ 10-Formyltetrahydrofolate + H+  (cytosol)
   Genes: k141_173_17 or k141_222_2 or k141_2477_172
   Rhea 23700, 23701; KEGG R01655; MetaNetX MNXR101748

5. Formyltetrahydrofolate deformylase, EC 3.5.1.10
   10-Formyltetrahydrofolate + H2O → Formate + H+ + 5,6,7,8-Tetrahydrofolate  (cytosol)
   Genes: k141_2477_132 or k141_610_106
   Rhea 19833, 19834; KEGG R00944; MetaNetX MNXR99669

6. Formate-tetrahydrofolate ligase, EC 6.3.4.3
   ATP + Formate + 5,6,7,8-Tetrahydrofolate → 10-Formyltetrahydrofolate + ADP + Phosphate  (cytosol)
   Genes: k141_222_2 or k141_2477_172
   Rhea 20221, 20222; KEGG R00943; MetaNetX MNXR99672

7. Glycine Cleavage System, EC 1.4.4.2, 1.8.1.4, 2.1.2.10
   Glycine + NAD+ + 5,6,7,8-Tetrahydrofolate → CO2 + 5,10-Methylenetetrahydrofolate + NADH + Ammonium  (cytosol)
   Genes: k141_469_3 or (k141_1575_15 and k141_2092_85 and k141_2609_118 and k141_297_120) or (k141_2092_85 and k141_2609_118 and k141_297_120 and k141_469_3) or (k141_2092_85 and k141_2609_118 and k141_469_3 and k141_610_11)
   Rhea 27758, 27759; KEGG R01221; MetaNetX MNXR100330

8. Methylenetetrahydrofolate dehydrogenase (NADP), EC 1.5.1.5
   5,10-Methylenetetrahydrofolate + NADP+ ⇌ 5,10-Methenyltetrahydrofolate + NADPH  (cytosol)
   Genes: k141_222_2 or k141_2477_172
   Rhea 22812, 22813; KEGG R01220; MetaNetX MNXR101749

9. Methenyltetrahydrofolate cyclohydrolase, EC 1.5.1.15, 3.5.4.9
   H2O + 5,10-Methenyltetrahydrofolate → 10-Formyltetrahydrofolate + H+  (cytosol)
   Genes: k141_222_2
   Rhea 23700, 23701; KEGG R01655; MetaNetX MNXR101748

10. Tetrahydrofolate aminomethyltransferase, EC 2.1.2.10
   H2O + 5,10-Methenyltetrahydrofolate → 5-Formyltetrahydrofolate + H+  (cytosol)
   Genes: k141_1056_2 or k141_164_44 or k141_2609_118
   Rhea 34767, 34768; KEGG R02300; MetaNetX MNXR99614

11. Aminomethyltransferase, EC 2.1.2.10
   5-Formyltetrahydrofolate + H+ → H2O + 5,10-Methenyltetrahydrofolate  (cytosol)
   Genes: k141_2609_118
   Rhea 34767, 34768; KEGG R02300; MetaNetX MNXR99614

12. 5 formethyltetrahydrofolate cyclo ligase, EC 6.3.3.2
   5-Formyltetrahydrofolate + ATP → ADP + 5,10-Methenyltetrahydrofolate + Phosphate  (cytosol)
   Genes: k141_361_195
   Rhea 10488, 10489; KEGG R02301; MetaNetX MNXR99668

13. 5-Formyltetrahydrofolate, EC 2.1.2.5
   5-Formyltetrahydrofolate + L-Glutamate → N-Formyl-L-glutamate + 5,6,7,8-Tetrahydrofolate  (cytosol)
   Genes: k141_173_19
   Rhea 23240, 23241; KEGG R03189; MetaNetX MNXR100282

14. Methylenetetrahydrofolate dehydrogenase  NAD, EC 1.5.1.15
   5,10-Methylenetetrahydrofolate + NAD+ → 5,10-Methenyltetrahydrofolate + NADH  (cytosol)
   Genes: k141_222_2 or k141_361_180
   Rhea 22892, 22893; KEGG R01218; MetaNetX MNXR101750

15. 5 10 methylenetetrahydrofolatereductase  NADPH, EC 1.5.1.20
   2 H+ + 5,10-Methylenetetrahydrofolate + NADPH → 5-Methyltetrahydrofolate + NADP+  (cytosol)
   Genes: k141_2477_91
   Rhea 19817, 19818; KEGG R01224; MetaNetX MNXR101752

16. Glycolaldehyde dehydrogenase, EC 1.2.1.21
   Glycolaldehyde + H2O + NAD+ → Glycolate + 2 H+ + NADH  (cytosol)
   Genes: k141_1124_63
   Rhea 20001, 20002; KEGG R01333; MetaNetX MNXR100060

17. 2-amino-4-hydroxy-6-hydroxymethyldihydropteridine diphosphokinase
   2 Amino 4 hydroxy 6 hydroxymethyl 7 8 dihydropteridine + ATP → 2 Amino 4 hydroxy 6 hydroxymethyl 7 8 dihydropteridine diphosphate + AMP + H+  (cytosol)
   Genes: k141_2156_49 or k141_2549_177
   MetaNetX MNXR138523

18. Dihydropteroate synthase, EC 2.5.1.15
   2 Amino 4 hydroxy 6 hydroxymethyl 7 8 dihydropteridine diphosphate + 4-Aminobenzoate → Dihydropteroate + Diphosphate  (cytosol)
   Genes: k141_1494_79
   MetaNetX MNXR143108

Genes: k141_2170_8, k141_2477_98, k141_292_22, k141_1494_79, k141_2022_60, k141_2609_118, k141_173_19, k141_1987_2, k141_361_195, k141_2477_132, k141_610_106, k141_222_2, k141_2477_172, k141_1124_63, k141_469_3, k141_1575_15, k141_2092_85, k141_297_120, k141_610_11, k141_2156_49, k141_2549_177, k141_173_17, k141_361_180, k141_2477_91, k141_1056_2, k141_164_44

Subsystem: Folate Metabolism